One subsystem of iRJ1321_auto (svooss/iSO1949_N_oceanica-GEM), a genome-scale metabolic model of an organism or community that the file does not name: 5 reactions and 6 genes.

1. coenzyme-b sulfoethylthiotransferase, EC 2.8.4.1
   Methylcoenzyme M + N-(7-Mercaptoheptanoyl)threonine 3-O-phosphate ⇌ Coenzyme M 7-mercaptoheptanoylthreonine-phosphate heterodisulfide + Methane  (cytoplasm)
   Genes: Naga_100008g110

2. s-(hydroxymethyl)glutathione dehydrogenase, EC 1.1.1.284
   Nicotinamide adenine dinucleotide phosphate + S-(Hydroxymethyl)glutathione ⇌ Proton + Reduced nicotinamide adenine dinucleotide phosphate + S-Formylglutathione  (cytoplasm)
   Genes: Naga_100041g29

3. s-formylglutathione hydrolase, EC 3.1.2.12
   Water + S-Formylglutathione → Proton + Formate + Reduced Glutathione  (cytoplasm)
   Genes: Naga_100041g29 or Naga_100331g4 or Naga_100007g17

4. formaldehyde dehydrogenase, EC 1.2.1.46
   Water + Nicotinamide adenine dinucleotide + Formaldehyde → 2 Proton + Reduced nicotinamide adenine dinucleotide + Formate  (cytoplasm)
   Genes: Naga_100398g3

5. d-xylulose-5-phosphate:formaldehyde glycolaldehydetransferase, EC 2.2.1.3
   D-Xylulose 5-phosphate + Formaldehyde → D-Glyceraldehyde 3-phosphate + Dihydroxyacetone  (cytoplasm)
   Genes: Naga_100001g128

Subsystem: Energy metabolism: Methane metabolism